DNA replication - Enterobacter hormaechei subsp. hoffmannii ECNIH3
KEGG pathway ecla03030
Organism: Enterobacter hormaechei subsp. hoffmannii ECNIH3 (Prokaryotes > Bacteria > Enterobacteria > Enterobacter)
Derived from the reference map by orthology, which does not show that the pathway is active here.
Class: Genetic Information Processing > Replication and repair

[Genes]
  ECNIH3_12900: DNA polymerase III subunit theta [K02345; EC 2.7.7.7]
  ECNIH3_04285: DNA polymerase III subunit epsilon [K02342; EC 2.7.7.7]
  dnaE (ECNIH3_04125): DNA polymerase III subunit alpha [K02337; EC 2.7.7.7]
  ECNIH3_05230: DNA polymerase III subunits gamma and tau [K02343; EC 2.7.7.7]
  ECNIH3_08275: DNA polymerase III subunit delta' [K02341; EC 2.7.7.7]
  holA (ECNIH3_06110): DNA polymerase III subunit delta [K02340; EC 2.7.7.7]
  ECNIH3_03180: DNA polymerase III subunit psi [K02344; EC 2.7.7.7]
  ECNIH3_19575: DNA polymerase III subunit chi [K02339; EC 2.7.7.7]
  ECNIH3_00215: DNA polymerase III subunit beta [K02338; EC 2.7.7.7]
  ECNIH3_01720: DNA helicase [K02314; EC 5.6.2.3]
  dnaG (ECNIH3_18810): DNA primase [K02316; EC 2.7.7.101]
  ECNIH3_01765: single-stranded DNA-binding protein [K03111]
  ECNIH3_04280: ribonuclease H [K03469; EC 3.1.26.4]
  rnhB (ECNIH3_04120): ribonuclease HII [K03470; EC 3.1.26.4]
  ECNIH3_21910: DNA polymerase I [K02335; EC 2.7.7.7]
  ligB (ECNIH3_00765): NAD-dependent DNA ligase LigB [K01972; EC 6.5.1.2]
  ligA (ECNIH3_15460): NAD-dependent DNA ligase LigA [K01972; EC 6.5.1.2]
